A KEGG organism pathway
Organism: Mycolicibacterium frederiksbergense (Prokaryotes > Bacteria > Actinomycetota > Mycolicibacterium)
The steps and any description are KEGG's general ones. This genome's genes are matched to them by orthology.
Only part of this genome's gene assignments is listed here.

Reaction sequence 1
1) Nitrate => Nitrite. Nitrite + Acceptor + H2O <=> Nitrate + Reduced acceptor (R00798, EC 1.7.99.-). Catalysed by nitrate reductase / nitrite oxidoreductase, beta subunit: narH (EXE63_04670); nitrate reductase gamma subunit: narI (EXE63_04660). Alternatively: Nitrate + Hydroquinone <=> Nitrite + Quinone + H2O (R09497, EC 1.7.5.1). Catalysed by nitrate reductase / nitrite oxidoreductase, beta subunit: narH; nitrate reductase gamma subunit: narI.
2) Nitrite => Ammonia. Ammonia + 3 NAD+ + 2 H2O <=> Nitrite + 3 NADH + 3 H+ (R00787, EC 1.7.1.15). Catalysed by nitrite reductase (NADH) large subunit: nirB (EXE63_13425); nitrite reductase (NADH) small subunit: nirD (EXE63_13420).

This pathway is Nitrogen cycle - Mycolicibacterium frederiksbergense.
KEGG pathway mfre01310
Class: Pathway map

This map is essentially the same as map00910 Nitrogen metabolism, but an emphasis here is how chemical compounds are transformed as a biogeochemical cycle and how different microorganisms are involved in specific transformation processes represented by KEGG module M numbers. They include: nitrogen fixation of converting atmospheric nitrogen to ammonia by diazotrophs, such as Rhizobium and Klebsiella, nitrification or oxidation of ammonia to nitrite and nitrate by denitrifying bacteria, such as Nitrosospira, denitrification or reduction of nitrate ultimately to molecular nitrogen by denitrifying bacteria, such as Pseudomonas, dissimilatory nitrate reduction from nitrate to ammonia by many bacteria including Enterobacteria, and annamox or anaerobic ammonium oxidation for conversion of nitrite and ammonium ion directly to molecular nitrogen by certain Planctomycetota. In the nitrogen cycle, eukaryotes are involved only in the energy-consuming assimilatory nitrate reduction. More details of organism groups responsible for each transformation step can be viewed from Taxonomy mapping.

Modules complete in this genome
* Dissimilatory nitrate reduction, nitrate => ammonia (M00530)
